Pentose and glucuronate interconversions in Saccharomyces cerevisiae S288C
Subsystem of The Consensus Genome-Scale Metabolic Model of Yeast (hongzhonglu/digital_cell_course), a genome-scale metabolic model of Saccharomyces cerevisiae S288C. It holds 6 reactions and 2 genes.

- H+ + L-arabinose + NADPH → L-arabinitol + NADP(+) in the cytoplasm. arabinose reductase (EC 1.1.1.-, 1.1.1.21), encoded by GRE3.
- L-arabinitol + NAD → H+ + NADH + L-xylulose in the cytoplasm. L-arabinitol:NAD+ 4-oxidoreductase (L-xylulose-forming) (EC 1.1.1.12), no gene assigned. added after the Biolog update (PR #149); rhea:16381;D-arabinose_C Source | MetaNetX ID curated (PR #220)
- H+ + NADPH + L-xylulose ⇌ NADP(+) + xylitol in the cytoplasm. Xylitol:NADP+ 4-oxidoreductase (L-xylulose-forming) (EC 1.1.1.10), no gene assigned. added after the Biolog update (PR #149); rhea:17025;D-arabinose_C Source
- D-xylose + H+ + NADPH → NADP(+) + xylitol in the cytoplasm. xylose reductase (EC 1.1.1.-, 1.1.1.21), encoded by GRE3.
- NAD + D-arabinitol → D-xylulose + H+ + NADH in the cytoplasm. D-arabinitol:NAT 4-oxidoreductase (EC 1.1.1.11), no gene assigned. added after the Biolog update (PR #149); rhea:17921;D-arabinose_C Source
- ATP + D-xylulose → ADP + D-xylulose 5-phosphate + H+ in the cytoplasm. xylulokinase (EC 2.7.1.17), encoded by XKS1.

Genes: GRE3, XKS1